One subsystem of Buchnera_aphidicola_str._APS_(Acyrthosiphon_pisum)_SEED_model (dengxiao01/model_contorl), a genome-scale metabolic model of Buchnera aphidicola str. APS (Acyrthosiphon pisum): 3 reactions and 1 gene.
The model file names no subsystems; reactions are grouped by the subsystem or pathway that their identifiers have in BiGG, VMH, KEGG or MetaCyc, so a group may be only a fragment of its pathway.

reaction | equation | compartment | EC | gene rule | PMID
mnxr145261c3 | acetyl-CoA + L-homoserine → CoA + O-acetyl-L-homoserine | cytoplasm | 2.3.1.31 | - | -
mnxr152924c3 | hydrogen sulfide + O-acetyl-L-homoserine → L-homocysteine + acetate | cytoplasm | 2.5.1.49, 4.2.99.10 | - | -
mnxr152916c3 | S-adenosyl-L-homocysteine + H2O ⇌ adenine + S-(5-deoxy-beta-D-ribos-5-yl)-L-homocysteine | cytoplasm | 3.2.2.9 | peg.209 | -

Subsystem: Cysteine and methionine metabolism